A KEGG organism pathway
Organism: Rhodococcus sp. SGAir0479 (Prokaryotes > Bacteria > Actinomycetota > Rhodococcus)
The steps and any description are KEGG's general ones. This genome's genes are matched to them by orthology.
Only part of this genome's gene assignments is listed here.

[Genes]
- mnmA (E7742_11925): tRNA-uridine 2-sulfurtransferase [K00566; EC 2.8.1.13]
- thiS (E7742_15245): sulfur carrier protein [K03154]
- moaA (E7742_12180): GTP 3',8-cyclase [K03639; EC 4.1.99.22]
- moeZ (E7742_12540): sulfur-carrier protein adenylyltransferase/sulfurtransferase [K21147; EC 2.7.7.80, 2.7.7.-, 2.8.1.11, 2.8.1.-]

This pathway is Sulfur relay system - Rhodococcus sp. SGAir0479.
KEGG pathway rhsq04122
Class: Genetic Information Processing > Folding, sorting and degradation
